One subsystem of blankName (saracardoso/Metabolic_Models), a genome-scale metabolic model of Homo sapiens: 19 reactions and 16 genes.

1. MAR03275, EC 1.3.8.7, 1.3.8.8, 1.3.8.9, 1.3.99.-
   FAD + linoleoyl-CoA => FADH2 + trans,cis,cis-2,9,12-octadecatrienoyl-CoA  (mitochondria)
   Genes: ACADVL or ACADL or ACADM or ACAD9
   Evidence: PMID 8973539, 10407780, 11356167
   MetaNetX MNXR125224

2. MAR03277, EC 4.2.1.17
   H2O + trans,cis,cis-2,9,12-octadecatrienoyl-CoA => (3S)-3-hydroxylinoleoyl-CoA  (mitochondria)
   Genes: HADHA and EHHADH and ECHS1
   Evidence: PMID 9920399, 10407780, 7923814, 9568246

3. MAR03278, EC 1.1.1.35, 1.1.1.211
   (3S)-3-hydroxylinoleoyl-CoA + NAD+ => 3-oxolinoleoyl-CoA + H+ + NADH  (mitochondria)
   Genes: HSD17B10 and HADHA and HADH
   Evidence: PMID 7846063

4. MAR03279, EC 2.3.1.16, 1.1.1.211
   3-oxolinoleoyl-CoA + CoA => acetyl-CoA + cis,cis-palmito-7,10-dienoyl-CoA  (mitochondria)
   Genes: HADHA and HADHB and ACAA2
   Evidence: PMID 10407780, 9920399, 7923814, 9568246

5. MAR03280, EC 1.3.8.7, 1.3.8.8, 1.3.8.9, 1.3.99.-
   cis,cis-palmito-7,10-dienoyl-CoA + FAD => FADH2 + trans,cis,cis-2,7,10-hexadecatrienoyl-CoA  (mitochondria)
   Genes: ACADVL or ACADL or ACADM or ACAD9
   Evidence: PMID 8973539, 10407780, 11356167

6. MAR03281, EC 4.2.1.17
   H2O + trans,cis,cis-2,7,10-hexadecatrienoyl-CoA => (3S)-3-hydroxy-cis,cis-palmito-7,10-dienoyl-CoA  (mitochondria)
   Genes: HADHA and EHHADH and ECHS1
   Evidence: PMID 9920399, 9568246, 7923814, 10407780, 7775433, 10407780

7. MAR03282, EC 1.1.1.35, 1.1.1.211
   (3S)-3-hydroxy-cis,cis-palmito-7,10-dienoyl-CoA + NAD+ => 3-oxo-cis,cis-7,10-hexadecadienoyl-CoA + H+ + NADH  (mitochondria)
   Genes: HSD17B10 and HADHA and HADH
   Evidence: PMID 10407780, 7775433

8. MAR03283, EC 2.3.1.16, 1.1.1.211
   3-oxo-cis,cis-7,10-hexadecadienoyl-CoA + CoA => acetyl-CoA + cis,cis-myristo-5,8-dienoyl-CoA  (mitochondria)
   Genes: HADHA and HADHB and ACAA2
   Evidence: PMID 10407780, 9568246, 7923814, 9920399, 7775433, 10407780

9. MAR03284, EC 1.3.8.7, 1.3.8.8, 1.3.8.9, 1.3.99.-
   cis,cis-myristo-5,8-dienoyl-CoA + FAD => FADH2 + trans-2-cis,cis-5,8-tetradecatrienoyl-CoA  (mitochondria)
   Genes: ACADVL or ACADL or ACADM or ACAD9
   Evidence: PMID 8973539, 10407780, 11356167

10. MAR03285, EC 4.2.1.17
   H2O + trans-2-cis,cis-5,8-tetradecatrienoyl-CoA => 3(S)-hydroxy-(5Z,8Z)-tetradecadienoyl-CoA  (mitochondria)
   Genes: HADHA and EHHADH and ECHS1

11. MAR03286, EC 1.1.1.35, 1.1.1.211
   3(S)-hydroxy-(5Z,8Z)-tetradecadienoyl-CoA + NAD+ => 3-oxo-cis,cis-5,8-tetradecadienoyl-CoA + H+ + NADH  (mitochondria)
   Genes: HSD17B10 and HADHA and HADH

12. MAR03287, EC 2.3.1.16, 1.1.1.211
   3-oxo-cis,cis-5,8-tetradecadienoyl-CoA + CoA => acetyl-CoA + cis,cis-3,6-dodecadienoyl-CoA  (mitochondria)
   Genes: HADHA and HADHB and ACAA2

13. MAR03288, EC 5.3.3.8, 5.3.3.-
   cis,cis-3,6-dodecadienoyl-CoA => trans,cis-lauro-2,6-dienoyl-CoA  (mitochondria)
   Genes: ECH1 or ECI1 or ECI2 or EHHADH
   Evidence: PMID 10407780
   KEGG R04756; MetaNetX MNXR109096

14. MAR03290, EC 4.2.1.17
   H2O + trans,cis-lauro-2,6-dienoyl-CoA => (3S)-3-hydroxydodec-cis-6-enoyl-CoA  (mitochondria)
   Genes: HADHA and EHHADH and ECHS1
   Evidence: PMID 9920399, 10407780, 7923814, 9568246
   MetaNetX MNXR125225

15. MAR03292, EC 1.1.1.35, 1.1.1.211
   (3S)-3-hydroxydodec-cis-6-enoyl-CoA + NAD+ => 3-oxolaur-6-cis-enoyl-CoA + H+ + NADH  (mitochondria)
   Genes: HSD17B10 and HADHA and HADH

16. MAR03293, EC 2.3.1.16, 1.1.1.211
   3-oxolaur-6-cis-enoyl-CoA + CoA => 4-cis-decenoyl-CoA + acetyl-CoA  (mitochondria)
   Genes: HADHA and HADHB and ACAA2
   Evidence: PMID 7923814, 9920399, 10407780, 9568246

17. MAR03294, EC 1.3.8.7, 1.3.8.8, 1.3.8.9, 1.3.99.-
   4-cis-decenoyl-CoA + FAD => 2-trans-4-cis-decadienoyl-CoA + FADH2  (mitochondria)
   Genes: ACADVL or ACADL or ACADM or ACAD9
   Evidence: PMID 8973539, 10407780, 11356167

18. MAR03296, EC 1.3.1.34
   2-trans-4-cis-decadienoyl-CoA + H+ + NADH => NAD+ + trans-3-decenoyl-CoA  (mitochondria)
   Genes: DECR1 or DECR2
   Evidence: PMID 7775433, 11356164
   MetaNetX MNXR124610

19. MAR03298, EC 5.3.3.8
   (2E)-decenoyl-CoA <=> trans-3-decenoyl-CoA  (mitochondria)
   Genes: ECI1 or ECI2
   Evidence: PMID 11356164, 7775433
   MetaNetX MNXR118942

Subsystem: Beta oxidation of di-unsaturated fatty acids (n-6) (mitochondrial)